Lysine degradation in Acaryochloris marina MBIC11017
Subsystem of Acaryochloris marina MBIC11017 (bernardnguyen/RetSynth), a genome-scale metabolic model of Acaryochloris marina MBIC11017. It holds 9 reactions and 6 genes.
The model file names no subsystems; reactions are grouped by the subsystem or pathway that their identifiers have in BiGG, VMH, KEGG or MetaCyc, so a group may be only a fragment of its pathway.

1. 6-Amino-2-oxohexanoate cyclation (rxn02916_c)
   2-Oxo-6-aminocaproate → H2O + H+ + delta1-Piperideine-2-carboxylate  (cytosol)

2. rxn06515 (rxn06515_c), EC 2.1.1.43, 2.1.1.59, 2.1.1.60
   S-Adenosyl-L-methionine + Protein lysine ⇌ S-Adenosyl-homocysteine + H+ + Protein N6-methyl-L-lysine  (cytosol)
   Genes: 329726_._14_._peg_._3129

3. S-Adenosyl-L-methionine:cytochrome-c-L-lysine N6-methyltransferase (rxn06805_c), EC 2.1.1.43, 2.1.1.59, 2.1.1.60
   S-Adenosyl-L-methionine + Protein N6,N6-dimethyl-L-lysine ⇌ S-Adenosyl-homocysteine + Protein N6,N6,N6-trimethyl-L-lysine  (cytosol)
   Genes: 329726_._14_._peg_._3129

4. S-Adenosyl-L-methionine:cytochrome-c-L-lysine N6-methyltransferase (rxn06804_c), EC 2.1.1.43, 2.1.1.59, 2.1.1.60
   S-Adenosyl-L-methionine + Protein N6-methyl-L-lysine ⇌ S-Adenosyl-homocysteine + H+ + Protein N6,N6-dimethyl-L-lysine  (cytosol)
   Genes: 329726_._14_._peg_._3129

5. D-2,6-Diaminohexanoic acid 5,6-aminomutase (rxn02045_c), EC 5.4.3.4
   D-Lysine ⇌ 2,5-Diaminohexanoate  (cytosol)
   Genes: 329726_._14_._peg_._468

6. N2-(D-1-carboxylethyl)-L-lysine:NADP+ oxidoreductase (L-lysine-forming) (rxn00314_c), EC 1.5.1.16
   H2O + NADP + Lysopine ⇌ NADPH + Pyruvate + L-Lysine + H+  (cytosol)
   Genes: 329726_._14_._peg_._4987

7. L-lysine carboxy-lyase (cadaverine-forming) (rxn00322_c), EC 4.1.1.18
   L-Lysine + H+ → CO2 + Cadaverine  (cytosol)
   Genes: 329726_._14_._peg_._2416

8. L-Lysine 2,3-aminomutase (rxn00321_c), EC 5.4.3.2
   L-Lysine ⇌ L-beta-Lysine  (cytosol)
   Genes: 329726_._14_._peg_._2377

9. N6-(L-1,3-Dicarboxypropyl)-L-lysine:NAD+ oxidoreductase (rxn01662_c), EC 1.5.1.9
   H2O + NAD + Saccharopine ⇌ NADH + L-Glutamate + H+ + 2-Aminoadipate 6-semialdehyde  (cytosol)
   Genes: 329726_._14_._peg_._4843